Sphingolipid metabolism in Cutibacterium acnes J139
Subsystem of AGORA2 Cutibacterium acnes J139, a genome-scale metabolic model of Cutibacterium acnes J139, version 2.01. It holds 8 reactions and 5 genes.

1. beta-D-Galactosyl-1,4-beta-D-glucosylceramide galactohydrolase (BGBGCGH)
   beta-D-Galactosyl-1,4-beta-D-glucosylceramide + Water <-> D-Galactose + D-glucosyl-N-acylsphingosine  (cytosol)
   Genes: WP_002514700.1 or HMPREF9206_RS01320

2. beta-D-Galactosyl-1,4-beta-D-glucosylceramide galactohydrolase (BGSLGCGH)
   beta-D-Galactosyl-1,4-beta-D-glucosylceramide + Water <-> beta D-Galactose + D-glucosyl-N-acylsphingosine  (cytosol)
   Genes: HMPREF9206_RS01320 or WP_002514700.1

3. Phosphatidate Phosphatase (HMR_0767), EC 3.1.3.4
   ceramide 1-phosphate(2-) + Water -> N-acylsphingosine + hydrogenphosphate  (cytosol)
   Genes: WP_023269140.1

4. Phosphatidate Phosphatase (HMR_0775), EC 3.1.3.4
   Water + sphingosine 1-phosphate(1-) -> hydrogenphosphate + sphingosine(1+)  (cytosol)
   Genes: WP_023269140.1

5. Sphingomyelin Phosphodiesterase (HMR_0795), EC 3.1.4.12
   Water + sphingomyelin betaine -> choline phosphate(1-) + N-acylsphingosine + proton  (cytosol)
   Genes: HMPREF9206_RS00565

6. S-Adenosyl-L-Methionine:Phosphodimethylethanolamine N-Methyltransferase (r0789), EC 2.1.1.103
   Phosphodimethylethanolamine + S-Adenosyl-L-methionine <-> S-Adenosyl-L-homocysteine + choline phosphate(1-)  (cytosol)
   Genes: WP_002513170.1

7. S-Adenosyl-L-Methionine:Methylethanolamine Phosphate N-Methyltransferase (r0788), EC 2.1.1.103
   N-methylethanolaminium phosphate(1-) + S-Adenosyl-L-methionine <-> Phosphodimethylethanolamine + S-Adenosyl-L-homocysteine + 2 proton  (cytosol)
   Genes: WP_002513170.1

8. 3-Sn-Phosphatidate Phosphohydrolase Sphingolipid Metabolism (r0787), EC 3.1.3.4
   Water + (2S,3R)-2-azaniumyl-3-hydroxyoctadecyl phosphate -> hydrogenphosphate + sphinganine(1+)  (cytosol)
   Genes: WP_023269140.1